Organism: Mus musculus
Category: Metabolic
Propagated by homology from PW037714

## Description
A triglyceride (TG, triacylglycerol, TAG, or triacylglyceride) is an ester derived from glycerol and three fatty acids. Triglycerides are the main constituents of body fat in humans and other animals, as well as vegetable fat. They are also present in the blood to enable the bidirectional transference of adipose fat and blood glucose from the liver, and are a major component of human skin oils. (Wikipedia) De novo biosynthesis of triglycerides is also known as the phosphatidic acid pathway, and it is mainly associated with the liver and adipose tissue. All membrane-localized enzymes are coloured dark green in the image. First, dihydroxyacetone phosphate (or glycerone phosphate) from glycolysis is used by the cytosolic enzyme glycerol-3-phosphate dehydrogenase [NAD(+)] to synthesize sn-glycerol 3-phosphate. Second, the mitochondrial outer membrane enzyme glycerol-3-phosphate acyltransferase esterifies an acyl-group to the sn-1 position of sn-glycerol 3-phosphate to form 1-acyl-sn-glycerol 3-phosphate (lysophosphatidic acid or LPA). The next three steps are localized to the endoplasmic reticulum membrane. The enzyme 1-acyl-sn-glycerol-3-phosphate acyltransferase converts LPA into phosphatidic acid (1,2-diacyl-sn-glycerol 3-phosphate) by esterifying an acyl-group to the sn-2 position of the glycerol backbone. Next, magnesium-dependent phosphatidate phosphatase catalyzes the conversion of phosphatidic acid into diacylglycerol. Last, the enzyme diacylglycerol O-acyltransferase synthesizes triacylglycerol from diacylglycerol and a fatty acyl-CoA.

## Reactions among these elements
1. Dihydroxyacetone phosphate + NADH => Glycerol 3-phosphate + NAD; catalysed by Glycerol-3-phosphate dehydrogenase [NAD(+)], cytoplasmic (Gpd1)
2. Docosanoyl-CoA + Glycerol 3-phosphate => Coenzyme A + LysoPA(22:0/0:0); catalysed by Glycerol-3-phosphate acyltransferase (Gpam)
3. LysoPA(22:0/0:0) + Isotetracosanoyl-CoA => Coenzyme A + PA(22:0/i-24:0); catalysed by 1-Acyl-sn-glycerol-3-phosphate acyltransferase (Agpat2)
4. PA(22:0/i-24:0) + Water => DG(22:0/i-24:0/0:0) + Phosphate; catalysed by Phosphatidate phosphatase (Lpin1)
5. DG(22:0/i-24:0/0:0) + Anteisoheptadecanoyl-CoA => TG(22:0/i-24:0/a-17:0) + Coenzyme A; catalysed by Diacylglycerol O-acyltransferase

## Proteins
Glycerol-3-phosphate dehydrogenase [NAD(+)], cytoplasmic (Gpd1, P13707); Glycerol-3-phosphate dehydrogenase [NAD(+)], cytoplasmic (Gpd1, Q5DTS5); Glycerol-3-phosphate acyltransferase; 1-acyl-sn-glycerol-3-phosphate acyltransferase

## Genes in the diagram
Gpam, Agpat1, Lpin1, Dgat1

## Metabolites
Anteisoheptadecanoyl-CoA; Coenzyme A; DG(22:0/i-24:0/0:0); Dihydroxyacetone phosphate; Docosanoyl-CoA; Glycerol 3-phosphate; Hydrogen Ion; Isotetracosanoyl-CoA; LysoPA(22:0/0:0); NAD; NADH; PA(22:0/i-24:0); Phosphate; TG(22:0/i-24:0/a-17:0); Water

Pathway: De Novo Triacylglycerol Biosynthesis TG(22:0/i-24:0/a-17:0) (PW144194)